Tyrosine metabolism in Intestinimonas massiliensis (metagenomic species pangenome msp_1012)
Subsystem of Gut microbiome atlas model msp_1012, a genome-scale metabolic model of Intestinimonas massiliensis (metagenomic species pangenome msp_1012). It holds 7 reactions.
The model file names no subsystems; reactions are grouped by the subsystem or pathway that their identifiers have in BiGG, VMH, KEGG or MetaCyc, so a group may be only a fragment of its pathway.

reaction | equation | compartment | EC | gene rule | PMID
3-Fumarylpyruvate acylhydrolase | H2O + 3-Fumarylpyruvate → Pyruvate + H+ + Fumarate | cytosol | 3.7.1.5 | - | -
4-Hydroxyphenylacetate:CoA ligase (AMP-forming) | ATP + CoA + H+ + 4-Hydroxyphenylacetate → PPi + AMP + 4-Hydroxyphenylacetyl-CoA | cytosol | 6.2.1.30, 6.2.1.- | - | -
5-Oxopent-3-ene-1,2,5-tricarboxylate carboxy-lyase | H+ + 5-Carboxy-2-oxohept-3-enedioate → CO2 + 2-Hydroxyhepta-2,4-dienedioate | cytosol | 4.1.1.68 | - | -
rxn02885 | 2-Hydroxyhepta-2,4-dienedioate → 2-Oxohept-3-enedioate | cytosol | 5.3.3.- | - | -
2,4-dihydroxyhept-2-enedioate hydro-lyase | H2O + 2-Hydroxyhepta-2,4-dienedioate ⇌ 2,4-Dihydroxyhept-2-enedioate | cytosol | 4.2.1.- | - | -
rxn02883 | 2,4-Dihydroxyhept-2-enedioate → H2O + 2-Oxohept-3-enedioate | cytosol | 4.2.1.- | - | -
3,4-Dihydroxyphenylethyleneglycol:NAD+ oxidoreductase | NADH + H+ + 3,4-Dihydroxymandelaldehyde → NAD + 3,4-Dihydroxyphenylethyleneglycol | cytosol | 1.1.1.1 | - | -